A KEGG organism pathway
Organism: Yersinia hibernica LC20 (Prokaryotes > Bacteria > Enterobacteria > Yersinia)
Projected from a reference pathway through KEGG orthologs, so not all of it need apply to this organism.
Only part of this genome's gene assignments is listed here.

Reaction sequence 1 (genes listed for only part of it):
1) Sulfur-carrier protein => Adenylyl-[sulfur-carrier protein]. Sulfur-carrier protein + ATP <=> Adenylyl-[sulfur-carrier protein] + Diphosphate (R07459, EC 2.7.7.73). Catalysed by sulfur carrier protein ThiS adenylyltransferase: LC20_04937.
2) Adenylyl-[sulfur-carrier protein] => Thiocarboxy-[sulfur-carrier protein]. [Enzyme]-S-sulfanylcysteine + Adenylyl-[sulfur-carrier protein] + Reduced acceptor <=> AMP + Thiocarboxy-[sulfur-carrier protein] + [Enzyme]-cysteine + Acceptor (R07461, EC 2.8.1.4). Catalysed by tRNA uracil 4-sulfurtransferase: LC20_01361.
3) New starting compound: L-Tyrosine => Iminoglycine. L-Tyrosine + S-Adenosyl-L-methionine + Reduced acceptor <=> Iminoglycine + 4-Cresol + 5'-Deoxyadenosine + L-Methionine + Acceptor (R10246, EC 4.1.99.19). Catalysed by 2-iminoacetate synthase: LC20_04940.
4) 1-Deoxy-D-xylulose 5-phosphate + Iminoglycine + Thiocarboxy-[sulfur-carrier protein] => 2-[(2R,5Z)-2-Carboxy-4-methylthiazol-5(2H)-ylidene]ethyl phosphate. 1-Deoxy-D-xylulose 5-phosphate + Iminoglycine + Thiocarboxy-[sulfur-carrier protein] <=> 2-[(2R,5Z)-2-Carboxy-4-methylthiazol-5(2H)-ylidene]ethyl phosphate + Sulfur-carrier protein + 2 H2O (R10247, EC 2.8.1.10). Catalysed by thiazole synthase: LC20_04939.
5) 2-[(2R,5Z)-2-Carboxy-4-methylthiazol-5(2H)-ylidene]ethyl phosphate => 2-(2-Carboxy-4-methylthiazol-5-yl)ethyl phosphate. Reaction R09977.
6) New starting compound: Aminoimidazole ribotide => 4-Amino-2-methyl-5-(phosphooxymethyl)pyrimidine. Aminoimidazole ribotide + S-Adenosyl-L-methionine <=> 4-Amino-2-methyl-5-(phosphooxymethyl)pyrimidine + 5'-Deoxyadenosine + L-Methionine + Formate + CO (R03472, EC 4.1.99.17). Catalysed by phosphomethylpyrimidine synthase: LC20_04935.
7) 4-Amino-2-methyl-5-(phosphooxymethyl)pyrimidine => 4-Amino-5-hydroxymethyl-2-methylpyrimidine diphosphate. ATP + 4-Amino-2-methyl-5-(phosphooxymethyl)pyrimidine <=> ADP + 4-Amino-5-hydroxymethyl-2-methylpyrimidine diphosphate (R04509, EC 2.7.4.7). Catalysed by hydroxymethylpyrimidine/phosphomethylpyrimidine kinase: thiD (LC20_04073).
8) 4-Amino-5-hydroxymethyl-2-methylpyrimidine diphosphate + 2-(2-Carboxy-4-methylthiazol-5-yl)ethyl phosphate => Thiamin monophosphate. 4-Amino-5-hydroxymethyl-2-methylpyrimidine diphosphate + 2-(2-Carboxy-4-methylthiazol-5-yl)ethyl phosphate <=> Thiamin monophosphate + Diphosphate + CO2 (R10712, EC 2.5.1.3). Catalysed by thiamine-phosphate pyrophosphorylase: LC20_04936.
9) Thiamin monophosphate => Thiamin diphosphate. ATP + Thiamin monophosphate <=> ADP + Thiamin diphosphate (R00617, EC 2.7.4.16). Catalysed by thiamine-monophosphate kinase: LC20_01356.

Reaction sequence 2 (genes listed for only part of it):
1) 5-(2-Hydroxyethyl)-4-methylthiazole => 4-Methyl-5-(2-phosphooxyethyl)thiazole. Reaction R04448.
2) New starting compound: 4-Amino-5-hydroxymethyl-2-methylpyrimidine => 4-Amino-2-methyl-5-(phosphooxymethyl)pyrimidine. ATP + 4-Amino-5-hydroxymethyl-2-methylpyrimidine <=> ADP + 4-Amino-2-methyl-5-(phosphooxymethyl)pyrimidine (R03471, EC 2.7.1.49). Catalysed by hydroxymethylpyrimidine/phosphomethylpyrimidine kinase: thiD.
3) 4-Amino-2-methyl-5-(phosphooxymethyl)pyrimidine => 4-Amino-5-hydroxymethyl-2-methylpyrimidine diphosphate. Reaction R04509 (thiD), as in step 7 of reaction sequence 1.
4) 4-Amino-5-hydroxymethyl-2-methylpyrimidine diphosphate + 4-Methyl-5-(2-phosphooxyethyl)thiazole => Thiamin monophosphate. 4-Amino-5-hydroxymethyl-2-methylpyrimidine diphosphate + 4-Methyl-5-(2-phosphooxyethyl)thiazole <=> Diphosphate + Thiamin monophosphate (R03223, EC 2.5.1.3). Catalysed by thiamine-phosphate pyrophosphorylase: LC20_04936.

Further reactions:
  Thiamin monophosphate => Thiamine. Thiamin monophosphate + H2O <=> Thiamine + Orthophosphate (R02135, EC 3.1.3.1, 3.1.3.100). Catalysed by alkaline phosphatase: LC20_02778; ribosome biogenesis GTPase / thiamine phosphate phosphatase: LC20_04814.
  Thiamin diphosphate => Thiamin monophosphate. Thiamin diphosphate + H2O <=> Thiamin monophosphate + Orthophosphate (R00615, EC 3.6.1.-). Catalysed by ribosome biogenesis GTPase / thiamine phosphate phosphatase: LC20_04814.
  Thiamin diphosphate => Thiamin triphosphate. Thiamin diphosphate + ADP <=> Thiamin triphosphate + AMP (R11319, EC 2.7.4.3). Catalysed by adenylate kinase: LC20_01452.
  Thiamine => Thiamin monophosphate. ATP + Thiamine <=> ADP + Thiamin monophosphate (R02134, EC 2.7.1.89). Catalysed by thiamine kinase: thiK (LC20_03329).
  D-Glyceraldehyde 3-phosphate + Pyruvate => 1-Deoxy-D-xylulose 5-phosphate. Pyruvate + D-Glyceraldehyde 3-phosphate <=> 1-Deoxy-D-xylulose 5-phosphate + CO2 (R05636, EC 2.2.1.7). Catalysed by 1-deoxy-D-xylulose-5-phosphate synthase: LC20_01358.
  [Enzyme]-cysteine + L-Cysteine => [Enzyme]-S-sulfanylcysteine. [Enzyme]-cysteine + L-Cysteine <=> [Enzyme]-S-sulfanylcysteine + L-Alanine (R07460, EC 2.8.1.7). Catalysed by cysteine desulfurase: LC20_04110.

Name of this pathway: Thiamine metabolism - Yersinia hibernica LC20
KEGG pathway yel00730
Class: Metabolism > Metabolism of cofactors and vitamins

Modules complete in this genome:
  Thiamine biosynthesis, prokaryotes, AIR (+ DXP/tyrosine) => TMP/TPP (M00127)
